AGORA2 Streptococcus pneumoniae 2090008: Pyrimidine synthesis
Organism: Streptococcus pneumoniae 2090008
22 reactions and 15 genes.

1. Carbamoyl-Phosphate Synthase (Glutamine-Hydrolysing) (CBPS), EC 6.3.5.5
   2 ATP + L-glutamine + H2O + Bicarbonate -> 2 ADP + Carbamoyl phosphate + L-glutamate + 2 H+ + phosphate  (cytosol)
   Genes: 914148.3.1304_1.peg or 914148.3.1305_4.peg

2. aspartate carbamoyltransferase (ASPCT), EC 2.1.3.2
   L-aspartate + Carbamoyl phosphate -> N-Carbamoyl-L-aspartate + H+ + phosphate  (cytosol)
   Genes: 914148.3.1306_5.peg

3. Dihydroorotase (DHORTS), EC 3.5.2.3
   (S)-dihydroorotate + H2O <-> N-Carbamoyl-L-aspartate + H+  (cytosol)
   Genes: 914148.3.1202_6.peg

4. CTP Synthase (Glutamine) (CTPS2), EC 6.3.4.2
   ATP + L-glutamine + H2O + UTP -> ADP + CTP + L-glutamate + 2 H+ + phosphate  (cytosol)
   Genes: 914148.3.508_19.peg

5. Fumarate dependent DHORD (DHORDfum), EC 1.3.98.1
   (S)-dihydroorotate + Fumarate -> Orotate + Succinate  (cytosol)
   Genes: 914148.3.778_9.peg

6. Orotidine-5-phosphate pyrophosphate phosphoribosyltransferase (OROTPT), EC 2.4.2.10
   Orotate + 5-Phospho-alpha-D-ribose 1-diphosphate -> Orotidine 5-phosphate + Diphosphate  (cytosol)
   Genes: 914148.3.717_13.peg

7. Orotidine-5-Phosphate Decarboxylase (OMPDC), EC 4.1.1.23
   H+ + Orotidine 5-phosphate -> CO2 + UMP  (cytosol)
   Genes: 914148.3.716_14.peg

8. Uridine Kinase (ATP:Uridine) (URIK1), EC 2.7.1.213, 2.7.1.48
   ATP + Uridine -> ADP + H+ + UMP  (cytosol)
   Genes: AMCSP20_RS09420

9. cytidine kinase (dCTP:Cytidine) (URIK10), EC 2.7.1.48
   Cytidine + dCTP -> CMP + dCDP + H+  (cytosol)
   Genes: AMCSP20_RS09420

10. cytidine kinase (dUTP:Cytidine) (URIK11), EC 2.7.1.48
   Cytidine + dUTP -> CMP + dUDP + H+  (cytosol)
   Genes: AMCSP20_RS09420

11. cytidine kinase (dATP:Cytidine) (URIK12), EC 2.7.1.48
   Cytidine + dATP -> CMP + dADP + H+  (cytosol)
   Genes: AMCSP20_RS09420

12. cytidine kinase (dGTP:Cytidine) (URIK13), EC 2.7.1.48
   Cytidine + dGTP -> CMP + dGDP + H+  (cytosol)
   Genes: AMCSP20_RS09420

13. cytidine kinase (dTTP:Cytidine) (URIK14), EC 2.7.1.48
   Cytidine + dTTP -> CMP + dTDP + H+  (cytosol)
   Genes: AMCSP20_RS09420

14. uridine kinase (GTP:Uridine) (URIK2), EC 2.7.1.48
   GTP + Uridine -> GDP + H+ + UMP  (cytosol)
   Genes: AMCSP20_RS09420

15. uridine kinase (ITP:Uridine) (URIK3), EC 2.7.1.48
   ITP(3-) + Uridine -> H+ + IDP(3-) + UMP  (cytosol)
   Genes: AMCSP20_RS09420

16. uridine kinase (UTP:Uridine) (URIK4), EC 2.7.1.48
   Uridine + UTP -> H+ + UDP + UMP  (cytosol)
   Genes: AMCSP20_RS09420

17. uridine kinase (dCTP:Uridine) (URIK5), EC 2.7.1.48
   dCTP + Uridine -> dCDP + H+ + UMP  (cytosol)
   Genes: AMCSP20_RS09420

18. uridine kinase (dUTP:Uridine) (URIK6), EC 2.7.1.48
   dUTP + Uridine -> dUDP + H+ + UMP  (cytosol)
   Genes: AMCSP20_RS09420

19. uridine kinase (dATP:Uridine) (URIK7), EC 2.7.1.48
   dATP + Uridine -> dADP + H+ + UMP  (cytosol)
   Genes: AMCSP20_RS09420

20. uridine kinase (dGTP:Uridine) (URIK8), EC 2.7.1.48
   dGTP + Uridine -> dGDP + H+ + UMP  (cytosol)
   Genes: AMCSP20_RS09420

21. uridine kinase (dTTP:Uridine) (URIK9), EC 2.7.1.48
   dTTP + Uridine -> dTDP + H+ + UMP  (cytosol)
   Genes: AMCSP20_RS09420

22. yUMP synthetase (YUMPS), EC 4.2.1.70
   alpha-D-Ribose 5-phosphate + uracil <-> H2O + Pseudouridine 5-phosphate  (cytosol)
   Genes: (AMCSP20_RS11095 and AMCSP20_RS09430) or (AMCSP20_RS12325 and unknown gene and AMCSP20_RS08075 and unknown genes and (AMCSP20_RS05225 or AMCSP20_RS06950))

Genes: 914148.3.1306_5.peg, 914148.3.1304_1.peg, 914148.3.1305_4.peg, 914148.3.508_19.peg, 914148.3.778_9.peg, 914148.3.1202_6.peg, 914148.3.716_14.peg, 914148.3.717_13.peg, AMCSP20_RS09420, AMCSP20_RS11095, AMCSP20_RS09430, AMCSP20_RS12325, AMCSP20_RS08075, AMCSP20_RS05225, AMCSP20_RS06950